Lactobacillus salivarius strain KLA003 (Tjmoutinho/Lactobacillus): Drug metabolism - cytochrome P450
Organism: Ligilactobacillus salivarius
3 reactions and 3 genes.
The model file names no subsystems; reactions are grouped by the subsystem or pathway that their identifiers have in BiGG, VMH, KEGG or MetaCyc, so a group may be only a fragment of its pathway.

reaction | equation | compartment | EC | gene rule | PMID
4-hydroxy-5-phenyltetrahydro-1,3-oxazin-2-one:NAD+ oxidoreductase | NAD + 4-Hydroxy-5-phenyltetrahydro-1,3-oxazin-2-one <=> NADH + H+ + 5-Phenyl-1,3-oxazinane-2,4-dione | cytosol | 1.1.1.1 | 1624__SBML_DOTSSBML_DOT__peg_._1029 or 1624__SBML_DOTSSBML_DOT__peg_._1376 or 1624__SBML_DOTSSBML_DOT__peg_._368 | -
alcophosphamide:NAD+ oxidoreductase | NADH + H+ + Aldophosphamide <=> NAD + Alcophosphamide | cytosol | 1.1.1.1 | 1624__SBML_DOTSSBML_DOT__peg_._1029 or 1624__SBML_DOTSSBML_DOT__peg_._1376 or 1624__SBML_DOTSSBML_DOT__peg_._368 | -
2-phenyl-1,3-propanediol monocarbamate:NAD+ oxidoreductase | NAD + 2-Phenyl-1,3-propanediol monocarbamate <=> NADH + H+ + 3-Carbamoyl-2-phenylpropionaldehyde | cytosol | 1.1.1.1 | 1624__SBML_DOTSSBML_DOT__peg_._1029 or 1624__SBML_DOTSSBML_DOT__peg_._1376 or 1624__SBML_DOTSSBML_DOT__peg_._368 | -